One subsystem of AGORA2 Aeromonas hydrophila SNUFPC A8, a genome-scale metabolic model of Aeromonas hydrophila SNUFPC A8, version 2.01: 5 reactions and 3 genes.

1. GD1b synthase
   CMP-N-acetyl-beta-neuraminate(2-) + ganglioside GM1 <=> CMP + GD1b + proton  (cytosol)
   Genes: AH8_RS0108880

2. GD2 synthase
   N-Acetyl-D-galactosaminyl-1,4-beta-N-acetylneuraminyl-2,3-alpha-D- galactosyl-1,4-beta-D-glucosylceramide + CMP-N-acetyl-beta-neuraminate(2-) <=> CMP + GD2 + proton  (cytosol)
   Genes: AH8_RS0108880

3. GQ1 synthase
   CMP-N-acetyl-beta-neuraminate(2-) + GT1a <=> CMP + GQ1 + proton  (cytosol)
   Genes: AH8_RS0108880

4. GT1b synthase
   CMP-N-acetyl-beta-neuraminate(2-) + N-acetylneuraminosyl-D-galactosyl-N-acetyl-D-galactosaminyl-(N-acetylneuraminosyl)-D-galactosyl-D-glucosylceramide dianion <=> CMP + GT1b + proton  (cytosol)
   Genes: AH8_RS0108880

5. Sialidase, Cytosol (Neu2)
   GT1b + Water => N-acetylneuraminate + GD1b  (cytosol)
   Genes: AH8_RS0101935 or AH8_RS0100050
   MetaNetX MNXR85310

Subsystem: O-glycan degradation